blankName (saracardoso/Metabolic_Models): Drug metabolism (part 4 of 4)
Organism: Homo sapiens
572 reactions and 55 genes.

reaction | equation | compartment | EC | gene rule | PMID
MAR12532: excretion of carboxy-gliclazide into hepatic vein | carboxy-gliclazide [cytosol] => carboxy-gliclazide [extracellular] | several | - | - | 8825191 Closed in the default model.
MAR12533: hydroxylation of cerivastatin-M1 to M24 in hepatocytes | H+ + NADPH + O2 + cerivastatin-M1 => H2O + NADP+ + cerivastatin-M24 | endoplasmic reticulum | 1.14.14.1, 1.14.13.- | CYP2C8 or CYP3A4 | 10976657, 12433802, 9172950, 10976657, 20739906, 9804052, 11129127 Closed in the default model.
MAR12941: CRVSM24itr | cerivastatin-M24 [endoplasmic reticulum] => cerivastatin-M24 [cytosol] | several | - | - | - Closed in the default model.
MAR12547: efflux of cerivastatin-M24 into bile | ATP [cytosol] + H2O [cytosol] + cerivastatin-M24 [cytosol] => ADP [cytosol] + H+ [cytosol] + Pi [cytosol] + cerivastatin-M24 [extracellular] | several | - | ABCG2 | -
MAR12548: exit of cerivastatin-M24 into hepatic vein | cerivastatin-M24 [cytosol] <=> cerivastatin-M24 [extracellular] | several | - | - | 10976657
MAR12534: exit of cerivastatin-M1 into hepatic vein | cerivastatin-M1 [cytosol] <=> cerivastatin-M1 [extracellular] | several | - | - | 10976657
MAR12535: demethylation of cerivastatin-M23 to M24 in hepatocytes | 2 H+ + NADPH + O2 + SAH + cerivastatin-M23 => H2O2 + NADP+ + SAM + cerivastatin-M24 | endoplasmic reticulum | 1.14.14.1, 1.14.13.- | CYP2C8 or CYP3A4 | 10976657, 12433802, 9172950, 10976657, 20739906, 9804052, 11129127 Closed in the default model.
MAR12536: cerivastatin uptake by hepatocytes by active transport | ATP [cytosol] + H2O [cytosol] + cerivastatin [extracellular] => ADP [cytosol] + H+ [cytosol] + Pi [cytosol] + cerivastatin [cytosol] | several | - | - | 10976657 Closed in the default model.
MAR12537: efflux of cerivastatin by P-gp or BCRP from the enterocytes into lumen | ATP [cytosol] + H2O [cytosol] + cerivastatin [cytosol] => ADP [cytosol] + H+ [cytosol] + Pi [cytosol] + cerivastatin [extracellular] | several | 3.6.3.44 | ABCB1 or ABCG2 | 20103563
MAR12550: cerivastatin uptake by enterocytes | cerivastatin [extracellular] <=> cerivastatin [cytosol] | several | - | - | 10976657
MAR12939: CRVSitr | cerivastatin [cytosol] => cerivastatin [endoplasmic reticulum] | several | - | - | - Closed in the default model.
MAR12539: demethylation of cerivastatin to M1 in hepatocytes | 2 H+ + NADPH + O2 + SAH + cerivastatin => H2O2 + NADP+ + SAM + cerivastatin-M1 | endoplasmic reticulum | 1.14.14.1, 1.14.13.- | CYP2C8 or CYP3A4 | 12433802, 9172950, 10976657, 20739906, 9804052, 11129127 Closed in the default model.
MAR12557: glucuronidation of cerivastatin-M1 | UDP-glucuronate + cerivastatin-M1 => H+ + UDP + cerivastatin-M1-glucuronide | endoplasmic reticulum | 2.4.1.17 | UGT1A1 or UGT1A3 | 9172950, 11950779, 15801541
MAR12540: beta-glucuronidase of cerivastatin-M1-glucuronide to M1 form | H2O + cerivastatin-M1-glucuronide => glucuronate + cerivastatin-M1 | endoplasmic reticulum | 3.2.1.31 | GUSB | 9172950, 11950779, 15801541
MAR12542: spontaneous conversion of glucuronide to cerivastatin-M22 in hepatocytes | SAM + cerivastatin-M1-glucuronide => glucuronate + H+ + SAH + cerivastatin-M22 | endoplasmic reticulum | - | - | 9172950, 11950779, 15801541 Closed in the default model.
MAR12940: CRVSM22itr | cerivastatin-M22 [endoplasmic reticulum] => cerivastatin-M22 [cytosol] | several | - | - | - Closed in the default model.
MAR12538: de-lactonization of cerivastatin-M22 to cerivastatin-M1 in hepatocytes | H+ + H2O + SAH + cerivastatin-M22 => SAM + cerivastatin-M1 | cytosol | - | - | 9172950, 11950779, 15801541 Closed in the default model.
MAR12541: efflux of cerivastatin-M1 into bile | ATP [cytosol] + H2O [cytosol] + cerivastatin-M1 [cytosol] => ADP [cytosol] + H+ [cytosol] + Pi [cytosol] + cerivastatin-M1 [extracellular] | several | - | ABCG2 | -
MAR12543: hydroxylation of cerivastatin to M23 in hepatocytes | H+ + NADPH + O2 + cerivastatin => H2O + NADP+ + cerivastatin-M23 | endoplasmic reticulum | 1.14.14.1 | CYP2C8 | 12433802, 9172950, 10976657, 20739906, 9804052, 11129127 Closed in the default model.
MAR12558: glucuronidation of cerivastatin-M23 | UDP-glucuronate + cerivastatin-M23 => H+ + UDP + cerivastatin-M23-glucuronide | endoplasmic reticulum | 2.4.1.17 | UGT1A1 or UGT1A3 | 9172950, 11950779, 15801541
MAR12544: beta-glucuronidase of cerivastatin-M23-glucuronide to M23 form | H2O + cerivastatin-M23-glucuronide => glucuronate + cerivastatin-M23 | endoplasmic reticulum | 3.2.1.31 | GUSB | 9172950, 11950779, 15801541
MAR12549: spontaneous conversion of glucuronide to cerivastatin-M31 in hepatocytes | SAM + cerivastatin-M23-glucuronide => glucuronate + H+ + SAH + cerivastatin-M31 | endoplasmic reticulum | - | - | 9172950, 11950779, 15801541 Closed in the default model.
MAR12551: cerivastatin uptake by hepatocytes | HCO3- [cytosol] + cerivastatin [extracellular] => HCO3- [extracellular] + cerivastatin [cytosol] | several | - | SLCO1B1 | - Closed in the default model.
MAR12555: uptake of cyclosporine by the enterocytes | cyclosporine [extracellular] <=> cyclosporine [cytosol] | several | - | - | 1540489
MAR12556: efflux of cyclosporine by P-gp from the enterocytes into lumen | ATP [cytosol] + H2O [cytosol] + cyclosporine [cytosol] => ADP [cytosol] + H+ [cytosol] + Pi [cytosol] + cyclosporine [extracellular] | several | 3.6.3.44 | ABCB1 | 20103563
MAR12943: CSAitr | cyclosporine [cytosol] => cyclosporine [endoplasmic reticulum] | several | - | - | - Closed in the default model.
MAR12562: formation of deoxy-fluvastatin-dinor | CoA + H2O + NAD+ + fluvastatin => acetyl-CoA + H+ + H2O2 + NADH + deoxy-fluvastatin-dinor | peroxisome | 1.3.3.6, 4.2.1.17, 1.1.1.35, 2.3.1.16 | ACAA1 or EHHADH or HSD17B4 or ACOX1 | 9804052, 8104114 Closed in the default model.
MAR12564: oxidation of fluvastatin to N-desisopropyl-fluvastatin in hepatocytes | 4 H+ + NADPH + O2 + 3 SAH + fluvastatin => H2O2 + NADP+ + 3 SAM + N-desisopropyl-fluvastatin | endoplasmic reticulum | 1.14.13.- | CYP2C9 | 10064574, 11368292, 8104114, 9804052 Closed in the default model.
MAR12566: excretion of dehydro-gliclazide into bile | ATP [cytosol] + H2O [cytosol] + dehydro-gliclazide [cytosol] => ADP [cytosol] + H+ [cytosol] + Pi [cytosol] + dehydro-gliclazide [extracellular] | several | - | - | 1794262 Closed in the default model.
MAR12567: dehydrogenation of gliclazide to dehydro-gliclazide in hepatocytes | NADP+ + Gliclazide => H+ + NADPH + dehydro-gliclazide | cytosol | - | - | 8825191 Closed in the default model.
MAR12568: excretion of dehydro-gliclazide into hepatic vein | dehydro-gliclazide [cytosol] => dehydro-gliclazide [extracellular] | several | - | - | 8825191 Closed in the default model.
MAR12569: oxidation of pravastatin to desacyl pravastatin in hepatocytes | 6 H+ + NADPH + 5 SAH + pravastatin => 2 H2O + NADP+ + 5 SAM + desacyl dehydro-pravastatin | endoplasmic reticulum | 1.14.13.- | CYP3A4 | 9929499, 1680649, 9804052, 11192474
MAR12946: DSPVSitr | desacyl dehydro-pravastatin [endoplasmic reticulum] <=> desacyl dehydro-pravastatin [cytosol] | several | - | - | -
MAR12570: efflux of desacyl dehydro-pravastatin into bile | ATP [cytosol] + H2O [cytosol] + desacyl dehydro-pravastatin [cytosol] => ADP [cytosol] + H+ [cytosol] + Pi [cytosol] + desacyl dehydro-pravastatin [extracellular] | several | - | ABCC2 or ABCB11 or ABCG2 | 16714062, 17177112 Closed in the default model.
MAR12571: exit of desacyl dehydro-pravastatin into hepatic vein | desacyl dehydro-pravastatin [cytosol] <=> desacyl dehydro-pravastatin [extracellular] | several | - | - | 1680649, 11192473, 9804052, 16714062, 18563955
MAR12572: formation of epoxy derivative of tacrolimus in hepatocytes | 3 H+ + O2 + 3 SAH + Tacrolimus => 3 SAM + 31-O-Desmethyl,19-Hydroxy,37, 39-Epoxy-tacrolimus | endoplasmic reticulum | - | - | 12190331, 7536652, 17965516, 16501005 Closed in the default model.
MAR12720: glucuronidation of fluvastatin | UDP-glucuronate + fluvastatin => H+ + UDP + fluvstatin-glucuronide | endoplasmic reticulum | - | - | 15801541, 11950779, 8104114 Closed in the default model.
MAR12857: spontaneous conversion of glucuronide to trans-lactone-fluvastatin in hepatocytes | fluvstatin-glucuronide => glucuronate + trans-lactone-fluvastatin | endoplasmic reticulum | - | - | 15801541, 11950779, 8104114 Closed in the default model.
MAR12724: hydrolysis of lactone to fluvastatin in hepatocytes | H2O + trans-lactone-fluvastatin => fluvastatin | endoplasmic reticulum | - | - | 15801541, 11950779, 8104114 Closed in the default model.
MAR12984: TLACFVSitr | trans-lactone-fluvastatin [endoplasmic reticulum] => trans-lactone-fluvastatin [cytosol] | several | - | - | - Closed in the default model.
MAR12858: exit of trans-lactone-fluvastatin into hepatic vein for excretion in urine | trans-lactone-fluvastatin [cytosol] => trans-lactone-fluvastatin [extracellular] | several | - | - | 8104114, 11368292 Closed in the default model.
MAR12725: efflux of fluvastatin into bile for excretion into faeces | ATP [cytosol] + H2O [cytosol] + fluvastatin [cytosol] => ADP [cytosol] + H+ [cytosol] + Pi [cytosol] + fluvastatin [extracellular] | several | - | - | - Closed in the default model.
MAR12727: uptake of fluvastatin by enterocytes | HCO3- [cytosol] + fluvastatin [extracellular] => HCO3- [extracellular] + fluvastatin [cytosol] | several | - | SLCO2B1 | - Closed in the default model.
MAR12726: efflux of fluvastatin from enterocytes into portal blood | fluvastatin [cytosol] => fluvastatin [extracellular] | several | - | - | 11368292 Closed in the default model.
MAR12854: threo isomer formation of fluvastatin | fluvastatin => threo-isomer of fluvastain | cytosol | - | - | 8104114 Closed in the default model.
MAR12855: exit of threo-isomer of fluvastain into hepatic vein for excretion in urine | threo-isomer of fluvastain [cytosol] => threo-isomer of fluvastain [extracellular] | several | - | - | 8104114, 11368292 Closed in the default model.
MAR12948: FVSitx | fluvastatin [cytosol] => fluvastatin [peroxisome] | several | - | - | - Closed in the default model.
MAR12994: FVSCOAhc | ATP + CoA + fluvastatin => AMP + PPi + fluvastatin-CoA form | cytosol | - | - | - Closed in the default model.
MAR12949: FVSCOAitx | fluvastatin-CoA form [cytosol] => fluvastatin-CoA form [peroxisome] | several | - | - | - Closed in the default model.
MAR12808: beta oxidation (4 cycles) & CYP oxidation of fluvastatin-CoA to des-isoproylpropionic-acid-fluvastatin-CoA in hepatocytes | 4 CoA + 2 H2O + 4 NAD+ + NADPH + 2 O2 + fluvastatin-CoA form => 4 acetyl-CoA + 3 H+ + 2 H2O2 + 4 NADH + NADP+ + des-isoproylpropionic-acid-fluvastatin-CoA | peroxisome | 1.3.3.6, 4.2.1.17, 1.1.1.35, 2.3.1.16, 1.14.13.- | ACAA1 or EHHADH or HSD17B4 or CYP2C9 or ACOX1 | 9804052, 8104114 Closed in the default model.
MAR12973: PROFVSCOAitx | des-isoproylpropionic-acid-fluvastatin-CoA [peroxisome] => des-isoproylpropionic-acid-fluvastatin-CoA [cytosol] | several | - | - | - Closed in the default model.
MAR12809: thioesterase/ hydrolase for release of des-isoproylpropionic-acid-fluvastatin in hepatocytes | H2O + 2 SAM + des-isoproylpropionic-acid-fluvastatin-CoA => CoA + 2 H+ + 2 SAH + des-isoproylpropionic-acid-fluvastatin | cytosol | - | - | 9804052, 8104114 Closed in the default model.
MAR12810: exit of des-isoproylpropionic-acid-fluvastatin into hepatic vein | des-isoproylpropionic-acid-fluvastatin [cytosol] => des-isoproylpropionic-acid-fluvastatin [extracellular] | several | - | - | 8104114, 11368292 Closed in the default model.
MAR13023: FVSitr | fluvastatin [cytosol] => fluvastatin [endoplasmic reticulum] | several | - | - | - Closed in the default model.
MAR12730: excretion of gliclazide into bile | ATP [cytosol] + H2O [cytosol] + Gliclazide [cytosol] => ADP [cytosol] + H+ [cytosol] + Pi [cytosol] + Gliclazide [extracellular] | several | - | - | 1794262 Closed in the default model.
MAR12731: uptake of gliclazide into enterocytes | Gliclazide [extracellular] => Gliclazide [cytosol] | several | - | - | 18844675, 1794262 Closed in the default model.
MAR12953: GLZitr | Gliclazide [cytosol] => Gliclazide [endoplasmic reticulum] | several | - | - | - Closed in the default model.
MAR12790: oxidation of gliclazide to methyl-hydroxy-gliclazide in hepatocytes | H+ + NADPH + O2 + Gliclazide => H2O + NADP+ + Methyl-hydroxy-gliclazide | endoplasmic reticulum | 1.14.13.-, 1.14.14.1 | CYP2C18 or CYP2C9 or CYP2C19 | 18204476, 1794262, 17517049, 8825191, 3984386 Closed in the default model.
MAR13017: MHGLZitr | Methyl-hydroxy-gliclazide [endoplasmic reticulum] => Methyl-hydroxy-gliclazide [cytosol] | several | - | - | - Closed in the default model.
MAR12789: excretion of Methyl-hydroxy-gliclazide into bile | ATP [cytosol] + H2O [cytosol] + Methyl-hydroxy-gliclazide [cytosol] => ADP [cytosol] + H+ [cytosol] + Pi [cytosol] + Methyl-hydroxy-gliclazide [extracellular] | several | - | - | 1794262 Closed in the default model.
MAR12791: excretion of Methyl-hydroxy-gliclazide into hepatic vein | Methyl-hydroxy-gliclazide [cytosol] => Methyl-hydroxy-gliclazide [extracellular] | several | - | - | 8825191 Closed in the default model.
MAR12756: oxidation of losartan to active metabolite EXP3174 (M6) in hepatocytes | O2 + Losartan => H+ + H2O + Losartan-E3174/ losartan-M6 | endoplasmic reticulum | 1.14.13.- | CYP2C9 or CYP3A4 | 16029066, 7736913, 1352222, 8529329, 7736926, 11408373 Closed in the default model.
MAR12765: glucuronidation of losartan-M6 to losartan-M4 in hepatocytes | UDP-glucuronate + Losartan-E3174/ losartan-M6 => UDP + Losartan-M4 (glucuronide derivative) | endoplasmic reticulum | - | - | 16029066, 1352222, 18378273 Closed in the default model.
MAR13016: LST4EXPitr | Losartan-E3174/ losartan-M6 [endoplasmic reticulum] => Losartan-E3174/ losartan-M6 [cytosol] | several | - | - | - Closed in the default model.
MAR12757: uptake of Losartan-E3174 into hepatocytes | chloride [cytosol] + Losartan-E3174/ losartan-M6 [extracellular] => chloride [extracellular] + Losartan-E3174/ losartan-M6 [cytosol] | several | - | - | 12024214 Closed in the default model.
MAR12772: uptake of losartan via antiport into enterocytes | chloride [cytosol] + Losartan [extracellular] <=> chloride [extracellular] + Losartan [cytosol] | several | - | - | 12024214
MAR12859: efflux of Torasemide-M1 into hepatic vein | chloride [extracellular] + Torasemide-M1 [cytosol] => chloride [cytosol] + Torasemide-M1 [extracellular] | several | - | - | 9474471 Closed in the default model.
MAR12771: uptake of Losartan-N2-glucuronide / Losartan-M7 into hepatocytes | chloride [cytosol] + Losartan-N2-glucuronide / Losartan-M7 [extracellular] => chloride [extracellular] + Losartan-N2-glucuronide / Losartan-M7 [cytosol] | several | - | - | 12024214 Closed in the default model.
MAR12861: efflux of Torasemide-M3 into hepatic vein | chloride [extracellular] + Torasemide-M3 [cytosol] => chloride [cytosol] + Torasemide-M3 [extracellular] | several | - | - | 9474471 Closed in the default model.
MAR12863: efflux of Torasemide-M5 into hepatic vein | chloride [extracellular] + Torasemide-M5 [cytosol] => chloride [cytosol] + Torasemide-M5 [extracellular] | several | - | - | 9474471 Closed in the default model.
MAR12866: efflux of Torasemide into hepatic vein | chloride [extracellular] + Torasemide [cytosol] => chloride [cytosol] + Torasemide [extracellular] | several | - | - | 9474471 Closed in the default model.
MAR12865: uptake of torasemide into enterocytes via antiport | HCO3- [cytosol] + Torasemide [extracellular] => HCO3- [extracellular] + Torasemide [cytosol] | several | - | - | - Closed in the default model.
MAR12986: TMDitr | Torasemide [cytosol] => Torasemide [endoplasmic reticulum] | several | - | - | - Closed in the default model.
MAR12860: tolyl methylhydroxylation of torasemide in hepatocytes | H+ + NADPH + O2 + Torasemide => H2O + NADP+ + Torasemide-M1 | endoplasmic reticulum | 1.14.13.- | CYP2C9 | 7891318, 9474471, 15592327, 16969365, 19442083 Closed in the default model.
MAR12864: oxidation of torasemide-M1 to M5 in hepatocytes | O2 + Torasemide-M1 => H+ + H2O + Torasemide-M5 | endoplasmic reticulum | 1.14.13.- | CYP2C9 | 7891318, 9474471, 15592327, 16969365, 19442083 Closed in the default model.
MAR12987: TMDM1itr | Torasemide-M1 [endoplasmic reticulum] => Torasemide-M1 [cytosol] | several | - | - | - Closed in the default model.
MAR12862: hydroxylation of torasemide to torasemide-M3 in hepatocytes | H+ + NADPH + O2 + Torasemide => H2O + NADP+ + Torasemide-M3 | endoplasmic reticulum | - | - | 7891318, 9474471, 15592327, 16969365, 19442083 Closed in the default model.
MAR12867: uptake of torasemide into hepatocytes via OAT1 | AKG [cytosol] + Na+ [extracellular] + Torasemide [extracellular] => AKG [extracellular] + Na+ [cytosol] + Torasemide [cytosol] | several | - | SLC22A6 | 15039295, 16934049, 15592327, 10919840 Closed in the default model.
MAR12868: uptake of torasemide into enterocytes via diffusion | Torasemide [extracellular] => Torasemide [cytosol] | several | - | - | - Closed in the default model.
MAR12760: efflux of losartan by P-gp from the enterocytes into lumen | ATP [cytosol] + H2O [cytosol] + Losartan [cytosol] => ADP [cytosol] + H+ [cytosol] + Pi [cytosol] + Losartan [extracellular] | several | 3.6.3.44 | ABCB1 | 20103563
MAR12773: uptake of losartan via diffusion into enterocytes | Losartan [extracellular] => Losartan [cytosol] | several | - | - | 10725273, 18824524 Closed in the default model.
MAR12959: LSTNitr | Losartan [cytosol] => Losartan [endoplasmic reticulum] | several | - | - | - Closed in the default model.
MAR12758: formation of losartan-N1-glucuronide in hepatocytes | UDP-glucuronate + Losartan => UDP + Losartan-N1-glucuronide | endoplasmic reticulum | 2.4.1.17 | UGT1A10 | 18378273 Closed in the default model.
MAR12761: oxidation of losartan to Losartan-M1 in hepatocytes | H+ + NADPH + O2 + Losartan => H2O + NADP+ + Losartan-M1 | endoplasmic reticulum | 1.14.13.- | CYP2C9 or CYP3A4 | 16029066, 1352222, 18378273 Closed in the default model.
MAR12763: oxidation of losartan to Losartan-M2 in hepatocytes | H+ + NADPH + O2 + Losartan => H2O + NADP+ + Losartan-M2 | endoplasmic reticulum | 1.14.13.- | CYP2C9 or CYP3A4 | 16029066, 1352222, 18378273 Closed in the default model.
MAR12767: oxidation of losartan to Losartan-M5 in hepatocytes | H+ + NADPH + O2 + Losartan => H2O + NADP+ + Losartan-M5 | endoplasmic reticulum | 1.14.13.- | CYP2C9 or CYP3A4 | 16029066, 1352222, 18378273 Closed in the default model.
MAR12770: glucuronidation of losartan to losartan-M7/Losartan-N2-glucuronide in hepatocytes | UDP-glucuronate + Losartan => UDP + Losartan-N2-glucuronide / Losartan-M7 | endoplasmic reticulum | 2.4.1.17 | UGT2B7 or UGT2B17 or UGT1A9 or UGT1A1 or UGT1A8 or UGT1A10 or UGT1A3 or UGT1A7 or UGT1A4 | 16029066, 1352222, 18378273 Closed in the default model.
MAR12964: LSTNM7itr | Losartan-N2-glucuronide / Losartan-M7 [endoplasmic reticulum] => Losartan-N2-glucuronide / Losartan-M7 [cytosol] | several | - | - | - Closed in the default model.
MAR12774: reconversion of open acid form to lactone form of lovastatin | ATP + lovastatin-hydroxyacid form => AMP + PPi + lovastatin lactone form | cytosol | - | - | 11560866, 7905377, 11950779 Closed in the default model.
MAR12775: conversion of pro-durg lovastatin to active hydroxyacid form in hepatocytes | H2O + lovastatin lactone form => H+ + lovastatin-hydroxyacid form | cytosol | 3.1.1.2 | PON3 | 9929499, 15772423, 1929403
MAR12776: efflux of lovastatin acid by P-gp from the enterocytes into lumen | ATP [cytosol] + H2O [cytosol] + lovastatin-hydroxyacid form [cytosol] => ADP [cytosol] + H+ [cytosol] + Pi [cytosol] + lovastatin-hydroxyacid form [extracellular] | several | 3.6.3.44 | ABCB1 | 20103563
MAR12967: LVSTACIDitr | lovastatin-hydroxyacid form [cytosol] => lovastatin-hydroxyacid form [endoplasmic reticulum] | several | - | - | - Closed in the default model.
MAR12777: hydroxylation of lovastatin-hydroxyacid form to 6-beta-hydroxy-lovastatin-acid form | H+ + NADPH + O2 + lovastatin-hydroxyacid form => H2O + NADP+ + 6'-beta-hydroxy-lovastatin-acid form | endoplasmic reticulum | 1.14.13.-, 1.14.14.1 | CYP3A5 or CYP2C8 or CYP3A4 | 15998357 Closed in the default model.
MAR12916: 6HLVSTACIDitr | 6'-beta-hydroxy-lovastatin-acid form [endoplasmic reticulum] => 6'-beta-hydroxy-lovastatin-acid form [cytosol] | several | - | - | - Closed in the default model.
MAR12778: hydroxylation of lovastatin-hydroxyacid form to 6-beta-hydroxy-lovastatin-acid form | H+ + NADPH + O2 + lovastatin-hydroxyacid form => 2 H2O + NADP+ + 6'-exomethylene-lovastatin-acid form | endoplasmic reticulum | 1.14.13.-, 1.14.14.1 | CYP3A5 or CYP2C8 or CYP3A4 | 15998357 Closed in the default model.
MAR12919: 6MELVACIDitr | 6'-exomethylene-lovastatin-acid form [endoplasmic reticulum] => 6'-exomethylene-lovastatin-acid form [cytosol] | several | - | - | - Closed in the default model.
MAR12782: efflux of lovastatin lactone by P-gp from the enterocytes into lumen | ATP [cytosol] + H2O [cytosol] + lovastatin lactone form [cytosol] => ADP [cytosol] + H+ [cytosol] + Pi [cytosol] + lovastatin lactone form [extracellular] | several | 3.6.3.44 | ABCB1 | 20103563
MAR12783: uptake of lovastatin by enterocytes | lovastatin lactone form [extracellular] <=> lovastatin lactone form [cytosol] | several | - | - | 16714062
MAR12965: LVSTitr | lovastatin lactone form [cytosol] => lovastatin lactone form [endoplasmic reticulum] | several | - | - | - Closed in the default model.
MAR12779: oxidation of lovastatin to 3-hydroxy-lovastatin in hepatocytes | H+ + NADPH + O2 + lovastatin lactone form => H2O + NADP+ + 3''-hydroxy-lovastatin lactone form | endoplasmic reticulum | 1.14.13.-, 1.14.14.1 | CYP3A5 or CYP2C8 or CYP3A4 | 1929403, 15998357, 11029845 Closed in the default model.
MAR12893: 3HLVSTitr | 3''-hydroxy-lovastatin lactone form [endoplasmic reticulum] => 3''-hydroxy-lovastatin lactone form [cytosol] | several | - | - | - Closed in the default model.
MAR12780: oxidation of lovastatin to 6-beta-hydroxy-lovastatin in hepatocytes | H+ + NADPH + O2 + lovastatin lactone form => H2O + NADP+ + 6'-beta-hydroxy-lovastatin lactone form | endoplasmic reticulum | 1.14.13.-, 1.14.14.1 | CYP3A5 or CYP2C8 or CYP3A4 | 1929403, 15998357, 11029845 Closed in the default model.
MAR12915: 6HLVSTitr | 6'-beta-hydroxy-lovastatin lactone form [endoplasmic reticulum] => 6'-beta-hydroxy-lovastatin lactone form [cytosol] | several | - | - | - Closed in the default model.
MAR12781: oxidation of lovastatin to 6-exomethylene-lovastatin in hepatocytes | H+ + NADPH + O2 + lovastatin lactone form => 2 H2O + NADP+ + 6'-exomethylene-lovastatin lactone form | endoplasmic reticulum | 1.14.13.-, 1.14.14.1 | CYP3A5 or CYP2C8 or CYP3A4 | 1929403, 15998357, 11029845 Closed in the default model.
MAR12920: 6MELVSTitr | 6'-exomethylene-lovastatin lactone form [endoplasmic reticulum] => 6'-exomethylene-lovastatin lactone form [cytosol] | several | - | - | - Closed in the default model.
MAR12784: efflux of midazolam-glucuronide into hepatic vein | Midazolam-glucuronide [cytosol] => Midazolam-glucuronide [extracellular] | several | - | - | 18256203, 7199324 Closed in the default model.
MAR12785: uptake of midazolam by enterocytes | Midazolam [extracellular] <=> Midazolam [cytosol] | several | - | - | 17498391
MAR12786: efflux of midazolam by P-gp from the enterocytes into lumen | ATP [cytosol] + H2O [cytosol] + Midazolam [cytosol] => ADP [cytosol] + H+ [cytosol] + Pi [cytosol] + Midazolam [extracellular] | several | 3.6.3.44 | ABCB1 | 12751631
MAR12968: MDZitr | Midazolam [cytosol] => Midazolam [endoplasmic reticulum] | several | - | - | - Closed in the default model.
MAR12995: MDZGLChr | UDP-glucuronate + Midazolam => UDP + Midazolam-glucuronide | endoplasmic reticulum | - | - | - Closed in the default model.
MAR12969: MDZGLCitr | Midazolam-glucuronide [endoplasmic reticulum] => Midazolam-glucuronide [cytosol] | several | - | - | - Closed in the default model.
MAR12811: efflux of pitavastatin by BCRP from the enterocytes into lumen | ATP [cytosol] + H2O [cytosol] + pitavastatin [cytosol] => ADP [cytosol] + H+ [cytosol] + Pi [cytosol] + pitavastatin [extracellular] | several | - | ABCG2 | -
MAR12819: efflux of pitavastatin from enterocytes into portal blood | pitavastatin [cytosol] <=> pitavastatin [extracellular] | several | - | - | 17721009, 17657716, 17086094
MAR12820: uptake of pitavastatin by enterocytes | HCO3- [cytosol] + pitavastatin [extracellular] => HCO3- [extracellular] + pitavastatin [cytosol] | several | - | SLCO1A2 or SLCO2B1 | - Closed in the default model.
MAR13021: PTVSTitr | pitavastatin [cytosol] <=> pitavastatin [endoplasmic reticulum] | several | - | - | -
MAR12812: glucuronidation of pitavastatin in hepatocytes | 2 UDP-glucuronate + pitavastatin => 2 UDP + pitavastatin-glucuronide | endoplasmic reticulum | 2.4.1.17 | UGT1A6 or UGT2B7 or UGT1A1 or UGT1A3 or UGT1A4 | 12519692, 15801541, 11950779 Closed in the default model.
MAR12813: spontaneous conversion of glucuronide to lactone form of pitavastatin in hepatocytes | pitavastatin-glucuronide => 2 glucuronate + pitavastatin-lactone | endoplasmic reticulum | - | - | 12519692, 15801541, 11950779 Closed in the default model.
MAR12818: hydrolysis of latone to free acid form of pitavastatin in hepatocytes | 2 H2O + pitavastatin-lactone => 2 H+ + pitavastatin | endoplasmic reticulum | 3.1.1.2 | PON3 | 12519692, 15801541, 11950779 Closed in the default model.
MAR12815: oxidation of pitavastatin to pitavastatin-M13 in hepatocytes | H+ + NADPH + 2 O2 + pitavastatin => H2O2 + NADP+ + pitavastatin-M13 | endoplasmic reticulum | 1.14.13.-, 1.14.14.1 | CYP2C9 or CYP2C8 | 12519692, 10077432 Closed in the default model.
MAR12975: PTVSTM13itr | pitavastatin-M13 [endoplasmic reticulum] => pitavastatin-M13 [cytosol] | several | - | - | - Closed in the default model.
MAR12976: PTVSTM13te | pitavastatin-M13 [cytosol] => pitavastatin-M13 [extracellular] | several | - | - | - Closed in the default model.
MAR12817: oxidation of pitavastatin to pitavastatin-M3 in hepatocytes | O2 + pitavastatin => 2 H2O + pitavastatin-M3 | endoplasmic reticulum | 1.14.13.- | CYP3A4 | 12519692, 10077432
MAR12974: PTVSTLACitr | pitavastatin-lactone [endoplasmic reticulum] => pitavastatin-lactone [cytosol] | several | - | - | - Closed in the default model.
MAR12814: exit of pravastatin-lactone into hepatic vein | pitavastatin-lactone [cytosol] => pitavastatin-lactone [extracellular] | several | - | - | 12519692, 22356292 Closed in the default model.
MAR12821: pravastatin efflux into lumen for excretion into feces | ATP [cytosol] + H2O [cytosol] + pravastatin [cytosol] => ADP [cytosol] + H+ [cytosol] + Pi [cytosol] + pravastatin [extracellular] | several | - | ABCC2 or ABCG2 | 17177112 Closed in the default model.
MAR12825: uptake of pravastatin by enterocytes via proton coupled mechanism | H+ [extracellular] + pravastatin [extracellular] => H+ [cytosol] + pravastatin [cytosol] | several | - | - | 11192473, 1680649, 11192473 Closed in the default model.
MAR12827: pravastatin exit into portal blood | pravastatin [cytosol] <=> pravastatin [extracellular] | several | - | - | 11192473
MAR12826: uptake of pravastatin by enterocytes | HCO3- [cytosol] + pravastatin [extracellular] => HCO3- [extracellular] + pravastatin [cytosol] | several | - | SLCO2B1 | 12724351 Closed in the default model.
MAR12979: PVSitr | pravastatin [cytosol] <=> pravastatin [endoplasmic reticulum] | several | - | - | -
MAR12822: glucuronidation of pravastatin in hepatocytes | UDP-glucuronate + pravastatin => H+ + UDP + pravastatin glucuronide | endoplasmic reticulum | - | - | 1680649, 11950779 Closed in the default model.
MAR12980: PVSGLUCitr | pravastatin glucuronide [endoplasmic reticulum] => pravastatin glucuronide [cytosol] | several | - | - | - Closed in the default model.
MAR12823: efflux of pravastatin glucuronide into bile | ATP [cytosol] + H2O [cytosol] + pravastatin glucuronide [cytosol] => ADP [cytosol] + H+ [cytosol] + Pi [cytosol] + pravastatin glucuronide [extracellular] | several | - | ABCC2 or ABCB11 or ABCG2 | 16714062, 17177112 Closed in the default model.
MAR12824: exit of pravastatin glucuronide into hepatic vein | pravastatin glucuronide [cytosol] => pravastatin glucuronide [extracellular] | several | - | - | 1680649, 11192473, 9804052, 16714062, 18563955 Closed in the default model.
MAR12869: formation of triol metabolite of pravastatin in hepatocytes | 2 H+ + 2 NADPH + 2 O2 + pravastatin => H2O2 + 2 NADP+ + triol metabolite of pravastatin | endoplasmic reticulum | 1.14.13.- | CYP3A4 | 9929499, 1680649, 9804052, 11192474 Closed in the default model.
MAR13019: TRIPVSitr | triol metabolite of pravastatin [endoplasmic reticulum] => triol metabolite of pravastatin [cytosol] | several | - | - | - Closed in the default model.
MAR12870: efflux of triol metabolite of pravastatin into bile | ATP [cytosol] + H2O [cytosol] + triol metabolite of pravastatin [cytosol] => ADP [cytosol] + H+ [cytosol] + Pi [cytosol] + triol metabolite of pravastatin [extracellular] | several | - | ABCC2 or ABCB11 or ABCG2 | 16714062, 17177112 Closed in the default model.
MAR12871: exit of triol metabolite of pravastatin into hepatic vein | triol metabolite of pravastatin [cytosol] => triol metabolite of pravastatin [extracellular] | several | - | - | 1680649, 11192473, 9804052, 16714062, 18563955 Closed in the default model.
MAR12838: efflux of simvastatin dihydroxy acid form into bile | ATP [cytosol] + H2O [cytosol] + simvastatin dihydroxy acid form [cytosol] => ADP [cytosol] + H+ [cytosol] + Pi [cytosol] + simvastatin dihydroxy acid form [extracellular] | several | - | ABCB1 | -
MAR12840: efflux of simvastatin dihydroxy acid form into hepatic vein | simvastatin dihydroxy acid form [cytosol] <=> simvastatin dihydroxy acid form [extracellular] | several | - | - | 1971563
MAR12839: beta-glucuronidation of simvastatin-acyl-glucuronide to simvastatin dihydroxy acid form | H2O + simvastatin-acyl-glucuronide => glucuronate + H+ + simvastatin dihydroxy acid form | endoplasmic reticulum | 3.2.1.31 | GUSB | 11950779
MAR12843: glucuronidation of the open acid form of simvastatin | UDP-glucuronate + simvastatin dihydroxy acid form => UDP + simvastatin-acyl-glucuronide | endoplasmic reticulum | 2.4.1.17 | UGT1A1 or UGT1A3 | 11950779
MAR12842: spontaneous conversion of glucuronide to lactone form of simvastatin | simvastatin-acyl-glucuronide => glucuronate + simvastatin lactone form | endoplasmic reticulum | - | - | 11950779 Closed in the default model.
MAR12841: efflux of simvastatin by P-gp from the enterocytes into lumen | ATP [cytosol] + H2O [cytosol] + simvastatin lactone form [cytosol] => ADP [cytosol] + H+ [cytosol] + Pi [cytosol] + simvastatin lactone form [extracellular] | several | 3.6.3.44 | ABCB1 | 15616150
MAR12846: uptake of simvastatin by enterocytes | simvastatin lactone form [extracellular] <=> simvastatin lactone form [cytosol] | several | - | - | 16714062
MAR12844: conversion of simvastatin pro-drug to active form | H2O + simvastatin lactone form => H+ + simvastatin dihydroxy acid form | cytosol | 3.1.1.2 | PON3 | 1976071, 9321523, 1971563, 11950779 Closed in the default model.
MAR12845: conversion of open acid form to lactone form of simvastatin | ATP + simvastatin dihydroxy acid form => AMP + PPi + simvastatin lactone form | cytosol | - | - | 11950779 Closed in the default model.
MAR13012: SMVitr | simvastatin lactone form [cytosol] => simvastatin lactone form [endoplasmic reticulum] | several | - | - | - Closed in the default model.
MAR13020: SMVACIDitr | simvastatin dihydroxy acid form [cytosol] => simvastatin dihydroxy acid form [endoplasmic reticulum] | several | - | - | - Closed in the default model.
MAR12847: uptake of simvastatin by hepatocytes | HCO3- [cytosol] + simvastatin lactone form [extracellular] => HCO3- [extracellular] + simvastatin lactone form [cytosol] | several | - | SLCO1B1 | 21245207, 19785645, 21942630 Closed in the default model.
MAR12851: uptake of tacrolimus by enterocytes | Tacrolimus [extracellular] <=> Tacrolimus [cytosol] | several | - | - | 12676880
MAR12852: efflux of tacrolimus into intestinal lumen by P-gp | ATP [cytosol] + H2O [cytosol] + Tacrolimus [cytosol] => ADP [cytosol] + H+ [cytosol] + Pi [cytosol] + Tacrolimus [extracellular] | several | - | ABCB1 | -
MAR12982: TACRitr | Tacrolimus [cytosol] => Tacrolimus [endoplasmic reticulum] | several | - | - | - Closed in the default model.